One subsystem of iexGF_MM_BT (opencobra/cobratoolbox), a genome-scale metabolic model of Bacteroides thetaiotaomicron VPI-5482: 25 reactions and 100 genes.

1. N-acetylglucosaminidase, N-glycans, extracellular
   BTh2o + BTs2l2n2m2m → BTacgam + BTs2l2n2m2mn  (extracellular space)
   Genes: BT_4394 or BT_4395 or BT_4337 or BT_3598 or BT_1627 or BT_3868 or BT_0459 or BT_0460 or BT_0506 or BT_4681 or BT_1621 or BT_3178 or BT_0456 or BT_1051 or BT_2459

2. sialidase, extracellular
   2 BTh2o [cytosol] + BTs2l2n2m2mn [extracellular space] → 2 BTacnam [extracellular space] + BTl2n2m2mn [extracellular space]
   Genes: BT_0455 or BT_2194 or BT_2892

3. beta-galactosidase, extracellular
   2 BTh2o + BTl2n2m2mn → BTn2m2mn + 2 BTgal  (extracellular space)
   Genes: BT_0290 or BT_0461 or BT_0757 or BT_0983 or BT_0992 or BT_0993 or BT_0996 or BT_1626 or BT_2190 or BT_2680 or BT_2922 or BT_2969 or BT_3092 or BT_3114 or BT_3179 or BT_3293 or BT_3340 or BT_3513 or BT_3654 or BT_4050 or BT_4152 or BT_4156 or BT_4160 or BT_4181 or BT_4241 or BT_4667 or BT_4684

4. beta-N-acetylhexosaminidase, extracellular
   2 BTh2o + BTn2m2mn → 2 BTacgam + BTm2mn  (extracellular space)
   Genes: BT_4394 or BT_4395 or BT_4337 or BT_3598 or BT_1627 or BT_3868 or BT_0459 or BT_0460 or BT_0506 or BT_4681 or BT_1621 or BT_3178 or BT_0456 or BT_1051 or BT_2459

5. alpha-mannosidase, extracellular
   2 BTh2o + BTm2mn → 2 BTman + BTmn  (extracellular space)
   Genes: BT_3774 or BT_3990 or BT_2199 or BT_2105 or BT_4072 or BT_4092 or BT_3784 or BT_3527 or BT_3530 or BT_3962

6. beta-mannosidase, extracellular
   BTh2o + BTmn → BTacgam + BTman  (extracellular space)
   Genes: BT_0458 or BT_2855 or BT_4074 or BT_2432 or BT_3599

7. beta-N-acetylhexosaminidase, extracellular
   BTh2o + BTchtbs → 2 BTacgam  (extracellular space)
   Genes: BT_4394 or BT_4395 or BT_4337 or BT_3598 or BT_1627 or BT_3868 or BT_0459 or BT_0460 or BT_0506 or BT_4681 or BT_1621 or BT_3178 or BT_0456 or BT_1051 or BT_2459

8. Alpha-mannan degradation, extracellular
   139 BTh2o + BTamannan140 → 140 BTman  (extracellular space)
   Genes: (BT_3990 or BT_2629 or BT_2199 or BT_3784 or BT_3962 or BT_4092) and (BT_3991 or BT_3858 or BT_1769 or BT_1878 or BT_3130 or BT_3773) and (BT_3994 or BT_3792 or BT_2623 or BT_2949 or BT_3501 or BT_1883 or BT_3524 or BT_3301 or BT_3521) and ((BT_2625 and BT_2626) or (BT_3788 and BT_3789) or (BT_3854 and BT_3855))

9. alpha-fucosidase, extracellular
   BTh2o + BTs2l2fn2m2masn → BTfuc-L + BTs2l2n2m2masn  (extracellular space)
   Genes: BT_1842 or BT_2970 or BT_3665

10. alpha-mannosidase
   2 MMh2o + MMm2mn → 2 MMman + MMmn  (cytosol)
   Genes: 73744.1

11. endo-beta-N-acetylglucosaminidase
   MMh2o + MMs2l2n2m2m → MMacgam + MMs2l2n2m2mn  (cytosol)
   Genes: 217364.1

12. sialidase
   2 MMh2o + MMs2l2n2m2mn → 2 MMacnam + MMl2n2m2mn  (cytosol)
   Genes: 241159.1 or 23956.1

13. endo-beta-N-acetylglucosaminidase
   MMh2o + MMn2m2nm → MMacgam + MMn2m2nmn  (cytosol)
   Genes: 217364.1

14. alpha-fucosidase, extracellular
   MMh2o + MMs2l2fn2m2masn → MMfuc-L + MMs2l2n2m2masn  (extracellular space)
   Genes: 66848.1

15. alpha-fucosidase, lysosomal
   MMh2o + MMs2l2fn2m2masn → MMfuc-L + MMs2l2n2m2masn  (compartment l)
   Genes: 71665.1

16. glycosylasparaginase, lysosomal
   MMh2o + MMs2l2n2m2masn → MMAsn_X_Ser_Thr + MMs2l2n2m2m  (compartment l)
   Genes: 11593.1

17. endo-beta-N-acetylglucosaminidase, lysosomal
   MMh2o + MMs2l2n2m2m → MMacgam + MMs2l2n2m2mn  (compartment l)

18. sialidase, lysosomal
   2 MMh2o + MMs2l2n2m2mn → 2 MMacnam + MMl2n2m2mn  (compartment l)
   Genes: 50917.1 or 19025.1 or 12091.1 or 18010.1

19. beta-galactosidase, lysosomal
   2 MMh2o + MMl2n2m2mn → MMn2m2mn + 2 MMgal  (compartment l)
   Genes: 50917.1 or 19025.1 or 12091.1 or 18010.1

20. beta-N-acetylhexosaminidase, lysosomal
   2 MMh2o + MMn2m2mn → 2 MMacgam + MMm2mn  (compartment l)
   Genes: 15211.1 or 15212.1 or (15212.1 and 15211.1)

21. alpha-mannosidase, lysosomal
   2 MMh2o + MMm2mn → 2 MMman + MMmn  (compartment l)
   Genes: 17159.1

22. beta-mannosidase, lysosomal
   MMh2o + MMmn → MMacgam + MMman  (compartment l)
   Genes: 110173.1

23. glycosylasparaginase, lysosomal
   MMh2o + MMn2m2nmasn → MMAsn_X_Ser_Thr + MMn2m2nm  (compartment l)
   Genes: 11593.1

24. endo-beta-N-acetylglucosaminidase, lysosomal
   MMh2o + MMn2m2nm → MMacgam + MMn2m2nmn  (compartment l)

25. beta-N-acetylhexosaminidase, lysosomal
   3 MMh2o + MMn2m2nmn → 3 MMacgam + MMm2mn  (compartment l)
   Genes: 15211.1 or 15212.1 or (15212.1 and 15211.1)

Subsystem: N-Glycan Degradation